Purine synthesis in Bacillus cereus ISP3191
Subsystem of AGORA2 Bacillus cereus ISP3191, a genome-scale metabolic model of Bacillus cereus ISP3191, version 2.01. It holds 11 reactions and 12 genes.

1. adenylsuccinate lyase (ADSL1r), EC 4.3.2.2
   N6-(1,2-Dicarboxyethyl)-AMP <=> AMP + Fumarate  (cytosol)
   Genes: (IGW_RS22660 or WP_000625683.1) or (IGW_RS22660 or WP_000625683.1)
   Rhea 16856; KEGG R01083; MetaNetX MNXR95493

2. adenylosuccinate lyase (ADSL2r), EC 4.3.2.2
   (S)-2-[5-Amino-1-(5-phospho-D-ribosyl)imidazole-4-carboxamido]succinate <=> 5-Amino-1-(5-Phospho-D-ribosyl)imidazole-4-carboxamide + Fumarate  (cytosol)
   Genes: (WP_000625683.1 or IGW_RS22660) or (WP_000625683.1 or IGW_RS22660)
   MetaNetX MNXR95494

3. Phosphoribosylaminoimidazolecarboxamide Formyltransferase (AICART), EC 2.1.2.3
   10-Formyltetrahydrofolate + 5-Amino-1-(5-Phospho-D-ribosyl)imidazole-4-carboxamide <=> 5-Formamido-1-(5-phospho-D-ribosyl)imidazole-4-carboxamide + 5,6,7,8-Tetrahydrofolate  (cytosol)
   Genes: 1053216.3.4500_12.peg
   Rhea 22195; KEGG R04560; MetaNetX MNXR95639

4. IMP Cyclohydrolase (IMPC), EC 2.1.2.3, 3.5.4.10
   Water + IMP <=> 5-Formamido-1-(5-phospho-D-ribosyl)imidazole-4-carboxamide  (cytosol)
   Genes: 1053216.3.4500_12.peg
   Rhea 18448; KEGG R01127; MetaNetX MNXR100783

5. Glutamine Phosphoribosyldiphosphate Amidotransferase (GLUPRT), EC 2.4.2.14
   L-glutamine + Water + 5-Phospho-alpha-D-ribose 1-diphosphate => L-glutamate + Diphosphate + 5-Phospho-beta-D-ribosylamine  (cytosol)
   Genes: 1053216.3.4503.peg
   Rhea 14908; KEGG R01072; MetaNetX MNXR100287

6. phosphoribosylglycinamide synthetase (PRAGS), EC 6.3.4.13
   ATP + Glycine + 5-Phospho-beta-D-ribosylamine => ADP + N1-(5-Phospho-D-ribosyl)glycinamide + proton + hydrogenphosphate  (cytosol)
   Genes: 1053216.3.4499.peg
   MetaNetX MNXR69784

7. phosphoribosylglycinamide formyltransferase, irreversible (GARFTi), EC 2.1.2.2
   10-Formyltetrahydrofolate + N1-(5-Phospho-D-ribosyl)glycinamide => N2-Formyl-N1-(5-phospho-D-ribosyl)glycinamide + proton + 5,6,7,8-Tetrahydrofolate  (cytosol)
   Genes: 1053216.3.4501_3.peg
   MetaNetX MNXR2551

8. Phosphoribosylformylglycinamidine Synthase (PRFGS), EC 6.3.5.3
   ATP + N2-Formyl-N1-(5-phospho-D-ribosyl)glycinamide + L-glutamine + Water => ADP + 2-(Formamido)-N1-(5-phospho-D-ribosyl)acetamidine + L-glutamate + proton + hydrogenphosphate  (cytosol)
   Genes: 1053216.3.4504_5.peg or 1053216.3.4505_6.peg or 1053216.3.4506_7.peg
   MetaNetX MNXR103165

9. phosphoribosylaminoimidazole synthase (PRAIS), EC 6.3.3.1
   ATP + 2-(Formamido)-N1-(5-phospho-D-ribosyl)acetamidine => ADP + 5-amino-1-(5-phospho-D-ribosyl)imidazole + 2 proton + hydrogenphosphate  (cytosol)
   Genes: 1053216.3.4502_8.peg
   MetaNetX MNXR103157

10. Phosphoribosylaminoimidazole carboxylase (AIRC4), EC 4.1.1.21
   5-amino-1-(5-phospho-D-ribosyl)imidazole + ATP + Bicarbonate => 5-amino-1-(5-phospho-D-ribosyl)imidazole-4-carboxylate + ADP + proton + hydrogenphosphate  (cytosol)
   Genes: 1053216.3.4509_9.peg
   MetaNetX MNXR79878

11. phosphoribosylaminoimidazolesuccinocarboxamide synthase (PRASCSi), EC 6.3.2.6
   5-amino-1-(5-phospho-D-ribosyl)imidazole-4-carboxylate + L-aspartate + ATP => (S)-2-[5-Amino-1-(5-phospho-D-ribosyl)imidazole-4-carboxamido]succinate + ADP + proton + hydrogenphosphate  (cytosol)
   Genes: 1053216.3.4507_10.peg
   MetaNetX MNXR103158